Path2Models BMID000000140614: One carbon pool by folate
Organism: Lactobacillus brevis (strain ATCC 367 / JCM 1170)
25 reactions and 14 genes.
The model assigns no subsystems; reactions are grouped by the KEGG pathway of their KEGG reaction, so a group may be only a fragment of its pathway. Arrows are two-way because the pipeline did not curate directions.

1. 5,10-Methylenetetrahydrofolate:dUMP C-methyltransferase, EC 2.1.1.45
   (6R)-5,10-methylenetetrahydrofolate + dUMP ⇌ dTMP + dihydrofolate(2-)  (intracellular)
   Genes: LVIS_0784 or MetaCyc_GJ8S_784_MONOMER
   KEGG R02101

2. 5,6,7,8-tetrahydrofolate:NAD+ oxidoreductase, EC 1.5.1.3
   H(+) + NADH(2-) + dihydrofolate(2-) ⇌ (6S)-5,6,7,8-tetrahydrofolate + NAD(+)  (intracellular)
   Genes: LVIS_0785
   KEGG R00936

3. dihydrofolate:NAD+ oxidoreductase, EC 1.5.1.3
   H(+) + NADH(2-) + folate ⇌ dihydrofolate(2-) + NAD(+)  (intracellular)
   Genes: LVIS_0785
   KEGG R02235

4. 5,6,7,8-tetrahydrofolate:NADP+ oxidoreductase, EC 1.5.1.3
   H(+) + dihydrofolate(2-) + NADPH ⇌ NADP(+) + (6S)-5,6,7,8-tetrahydrofolate  (intracellular)
   Genes: LVIS_0785 or MetaCyc_GJ8S_785_MONOMER or MetaCyc_GJ8S_1497_MONOMER
   KEGG R00939

5. dihydrofolate:NADP+ oxidoreductase, EC 1.5.1.3
   H(+) + NADPH + folate ⇌ dihydrofolate(2-) + NADP(+)  (intracellular)
   Genes: LVIS_0785
   KEGG R02236

6. 5,10-methylenetetrahydrofolate:NADP+ oxidoreductase, EC 1.5.1.5
   (6R)-5,10-methylenetetrahydrofolate + NADP(+) ⇌ (6R)-5,10-methenyltetrahydrofolate + NADPH  (intracellular)
   Genes: LVIS_0978 or MetaCyc_GJ8S_978_MONOMER
   KEGG R01220

7. 5,10-Methenyltetrahydrofolate 5-hydrolase (decyclizing), EC 3.5.4.9, 6.3.4.3
   H2O + (6R)-5,10-methenyltetrahydrofolate ⇌ H(+) + 10-formyltetrahydrofolate(2-)  (intracellular)
   Genes: LVIS_0978 or MetaCyc_GJ8S_978_MONOMER
   KEGG R01655

8. 10-Formyltetrahydrofolate:L-methionyl-tRNA N-formyltransferase, EC 2.1.2.9
   (6S)-5,6,7,8-tetrahydrofolate + N-formylmethionyl-tRNA(fMet) ⇌ 10-formyltetrahydrofolate(2-) + Met-tRNA(Met)  (intracellular)
   Genes: LVIS_0965
   KEGG R03940

9. Formate:tetrahydrofolate ligase (ADP-forming), EC 3.5.4.9, 6.3.4.3
   ATP + formate + (6S)-5,6,7,8-tetrahydrofolate ⇌ 10-formyltetrahydrofolate(2-) + ADP + phosphate  (intracellular)
   Genes: LVIS_0834 or MetaCyc_GJ8S_834_MONOMER
   KEGG R00943

10. 10-Formyltetrahydrofolate:5'-phosphoribosylglycinamide formyltransferase, EC 2.1.2.2
   H(+) + N(2)-formyl-N(1)-(5-phospho-D-ribosyl)glycinamide(2-) + (6S)-5,6,7,8-tetrahydrofolate ⇌ 10-formyltetrahydrofolate(2-) + N(1)-(5-phospho-D-ribosyl)glycinamide(1-)  (intracellular)
   Genes: LVIS_0834
   KEGG R04325

11. 10-Formyltetrahydrofolate:5'-phosphoribosyl-5-amino-4-imidazolecarboxamide formyltransferase, EC 2.1.2.3
   10-formyltetrahydrofolate(2-) + 5-amino-1-(5-phospho-D-ribosyl)imidazole-4-carboxamide(2-) ⇌ 5-formamido-1-(5-phospho-D-ribosyl)imidazole-4-carboxamide(2-) + (6S)-5,6,7,8-tetrahydrofolate  (intracellular)
   Genes: LVIS_0834
   KEGG R04560

12. 5,10-Methylenetetrahydrofolate:glycine hydroxymethyltransferase, EC 2.1.2.1
   (6R)-5,10-methylenetetrahydrofolate + H2O + glycine ⇌ L-serine + (6S)-5,6,7,8-tetrahydrofolate  (intracellular)
   Genes: LVIS_1287 or MetaCyc_GJ8S_1287_MONOMER
   KEGG R00945

13. 5,6,7,8-tetrahydrofolate:NAD+ oxidoreductase, EC 1.5.1.3
   2 H(+) + 2 NADH(2-) + folate ⇌ (6S)-5,6,7,8-tetrahydrofolate + 2 NAD(+)  (intracellular)
   Genes: LVIS_0785
   KEGG R00937

14. 5,10-methylenetetrahydrofolate:NAD+ oxidoreductase, EC 1.5.1.15, 1.5.1.5
   (6R)-5,10-methylenetetrahydrofolate + NAD(+) ⇌ NADH(2-) + (6R)-5,10-methenyltetrahydrofolate  (intracellular)
   Genes: LVIS_0978 or MetaCyc_GJ8S_978_MONOMER
   KEGG R01218

15. 5-Formyltetrahydrofolate cyclo-ligase (ADP-forming), EC 6.3.3.2
   H(+) + ATP + 5-Formyltetrahydrofolate ⇌ H(+) + (6R)-5,10-methenyltetrahydrofolate + ADP + phosphate  (intracellular)
   Genes: LVIS_0999
   KEGG R02301

16. 5-Formiminotetrahydrofolate ammonia-lyase (cyclizing), EC 4.3.1.4
   2 H(+) + 5-formimidoyltetrahydrofolate(2-) ⇌ NH4(+) + (6R)-5,10-methenyltetrahydrofolate  (intracellular)
   KEGG R02302

17. S-aminomethyldihydrolipoylprotein:(6S)-tetrahydrofolate aminomethyltransferase (ammonia-forming), EC 2.1.2.10
   NH4(+) + dihydrolipoylprotein + (6R)-5,10-methylenetetrahydrofolate ⇌ (6S)-5,6,7,8-tetrahydrofolate + S(8)-aminomethyldihydrolipoylprotein  (intracellular)
   Genes: LVIS_1287
   KEGG R04125

18. 5,6,7,8-tetrahydrofolate:NADP+ oxidoreductase, EC 1.5.1.3
   2 H(+) + 2 NADPH + folate ⇌ 2 NADP(+) + (6S)-5,6,7,8-tetrahydrofolate  (intracellular)
   Genes: LVIS_0785
   KEGG R00940

19. 5,10-Methylenetetrahydrofolate:D-alanine 2-hydroxymethyltransferase, EC 2.1.2.7
   D-alanine zwitterion + (6R)-5,10-methylenetetrahydrofolate + H2O ⇌ 2-methylserine zwitterion + (6S)-5,6,7,8-tetrahydrofolate  (intracellular)
   Genes: LVIS_1287
   KEGG R01225

20. 5-Formiminotetrahydrofolate:glycine N-formiminotransferase, EC 2.1.2.4
   glycine + 5-formimidoyltetrahydrofolate(2-) ⇌ N-formimidoylglycine zwitterion + (6S)-5,6,7,8-tetrahydrofolate  (intracellular)
   Genes: MetaCyc_GJ8S_644_MONOMER
   KEGG R02729

21. Trimethylsulfonium:tetrahydrofolate N-methyltransferase, EC 2.1.1.19
   H(+) + 5-methyltetrahydrofolate(2-) + dimethyl sulfide ⇌ trimethylsulfonium + (6S)-5,6,7,8-tetrahydrofolate  (intracellular)
   KEGG R02573

22. 10-Formyltetrahydrofolate amidohydrolase, EC 3.5.1.10
   H2O + 10-formyltetrahydrofolate(2-) ⇌ H(+) + formate + (6S)-5,6,7,8-tetrahydrofolate  (intracellular)
   KEGG R00944

23. 5-Methyltetrahydrofolate:L-homocysteine S-methyltransferase, EC 2.1.1.13, 2.1.1.14
   L-methionine zwitterion + (6S)-5,6,7,8-tetrahydrofolate ⇌ homocysteine zwitterion + 5-methyltetrahydrofolate(2-)  (intracellular)
   KEGG R00946

24. 5-methyltetrahydrofolate:ferredoxin oxidoreductase, EC 1.5.7.1
   2 H(+) + 2 reduced ferredoxin + (6R)-5,10-methylenetetrahydrofolate ⇌ 2 oxidized ferredoxin + 5-methyltetrahydrofolate(2-)  (intracellular)
   KEGG R01217

25. 5-methyltetrahydrofolate:NAD+ oxidoreductase, EC 1.5.1.20
   H(+) + NADH(2-) + (6R)-5,10-methylenetetrahydrofolate ⇌ 5-methyltetrahydrofolate(2-) + NAD(+)  (intracellular)
   KEGG R07168